EMBL GEMs Sphingomonas wittichii YR128: Sulfur metabolism
Organism: Sphingomonas wittichii YR128
4 reactions and 4 genes.
The model file names no subsystems; reactions are grouped by the subsystem or pathway that their identifiers have in BiGG, VMH, KEGG or MetaCyc, so a group may be only a fragment of its pathway.

- Reduced FMN + O2 + Taurine → Aminoacetaldehyde + FMN + H+ + H2O + Sulfite in the cytosol. FMNH2 dependent monooxygenase, encoded by WP_051934921.1.
- Aminoacetaldehyde + H2O + NAD+ → Glycine + 2 H+ + NADH in the cytosol. Aminoacetaldehyde oxidation, encoded by WP_037524347.1.
- 5 H+ + 3 NADPH + Sulfite → 3 H2O + Hydrogen sulfide + 3 NADP+ in the cytosol. Sulfite reductase (NADPH2) (EC 1.8.1.2), encoded by WP_037523723.1 and WP_037528945.1.
- 3 H2O + 3 NADP+ + Methanethiol ⇌ 4 H+ + Methanesulfonate + 3 NADPH in the cytosol. Metanesulfonate reductase  NADPH2 (EC 1.8.2.2), no gene assigned.